One subsystem of SRR9275519.asm1 (Gibbons-Lab/2021_microbiome_course_data), a genome-scale metabolic model of an organism or community that the file does not name: 5 reactions and 3 genes.
The model file names no subsystems; reactions are grouped by the subsystem or pathway that their identifiers have in BiGG, VMH, KEGG or MetaCyc, so a group may be only a fragment of its pathway.

- ATP + Beta D-Galactose -> ADP + D-Galactose 6-phosphate + H+ in the cytosol. A6PAG2, no gene assigned.
- ATP + Beta-D-fructose -> ADP + D-Fructose 6-phosphate + H+ in the cytosol. ABFPT2, no gene assigned.
- D-Fructose 1-phosphate <-> Dihydroxyacetone phosphate + D-Glyceraldehyde in the cytosol. D Fructose 1 phosphate D glyceraldehyde 3 phosphate lyase (EC 4.1.2.13), encoded by k141_25_112.
- GTP + H+ + D-Mannose 1-phosphate -> GDP-D-mannose + Diphosphate in the cytosol. Mannose 1 phosphate guanylyltransferase (EC 2.7.7.13), encoded by k141_46_98.
- Nicotinamide adenine dinucleotide + D-Sorbitol -> D-Fructose + H+ + Nicotinamide adenine dinucleotide - reduced in the cytosol. D sorbitol dehydrogenase  D fructose producing (EC 1.1.1.14, 1.1.1.15), encoded by k141_45_215.

Genes: k141_25_112, k141_46_98, k141_45_215

Subsystem: Fructose and mannose metabolism